Tyrosine metabolism in Prevotella timonensis 4401737 = DSM 22865 = JCM 15640
Subsystem of AGORA 1.03 Prevotella timonensis 4401737 = DSM 22865 = JCM 15640, a genome-scale metabolic model of Prevotella timonensis 4401737 = DSM 22865 = JCM 15640. It holds 3 reactions and 5 genes.

reaction | equation | compartment | EC | gene rule | PMID
prephenate dehydrogenase | NAD+ + Prephenate → 3-(4-hydroxyphenyl)pyruvate + CO2 + NADH | cytosol | 1.3.1.12 | g.207241.CDS.1539 | -
Tyrosine Transaminase | 2-Oxoglutarate + L-tyrosine ⇌ 3-(4-hydroxyphenyl)pyruvate + L-glutamate(1-) | cytosol | 2.6.1.1, 2.6.1.5, 2.6.1.57 | (g.207241.CDS.251 or g.207241.CDS.993 or g.207241.CDS.2183) or g.207241.CDS.993 or (g.207241.CDS.582 and unknown gene) | -
PrephenateNADP+ oxidoreductase(decarboxylating) | NADP+ + Prephenate → 3-(4-hydroxyphenyl)pyruvate + CO2 + NADPH | cytosol | 1.3.1.13 | g.207241.CDS.1539 | -

Genes: g.207241.CDS.1539, g.207241.CDS.251, g.207241.CDS.993, g.207241.CDS.2183, g.207241.CDS.582